One subsystem of KBase model GCF_000747525.1, a genome-scale metabolic model of Sphingobacterium sp. ML3W: 22 reactions and 12 genes.
The model file names no subsystems; reactions are grouped by the subsystem or pathway that their identifiers have in BiGG, VMH, KEGG or MetaCyc, so a group may be only a fragment of its pathway.

1. Uroporphyrinogen I carboxy-lyase, EC 4.1.1.37
   4 H+ + UroporphyrinogenI <=> 4 CO2 + CoproporphyrinogenI  (cytosol)
   Genes: KO02_RS18240

2. 5-aminolevulinate hydro-lyase (adding 5-aminolevulinate and cyclizing; porphobilinogen-forming), EC 4.2.1.24
   2 5-Aminolevulinate => 2 H2O + H+ + Porphobilinogen  (cytosol)
   Genes: KO02_RS02675

3. porphobilinogen:(4-[2-carboxyethyl]-3-[carboxymethyl]pyrrol-2-yl)methyltransferase (hydrolysing), EC 2.5.1.61, 4.3.1.8
   H2O + 4 Porphobilinogen => 4 NH3 + Hydroxymethylbilane  (cytosol)
   Genes: KO02_RS02680

4. Hydroxymethylbilane hydro-lyase(cyclizing), EC 4.2.1.75
   Hydroxymethylbilane => H2O + UroporphyrinogenIII  (cytosol)

5. Uroporphyrinogen-III carboxy-lyase, EC 4.1.1.37
   4 H+ + UroporphyrinogenIII <=> 4 CO2 + CoproporphyrinogenIII  (cytosol)
   Genes: KO02_RS18240

6. coproporphyrinogen-III:S-adenosyl-L-methionine oxidoreductase(decarboxylating), EC 1.3.98.3, 1.3.99.22
   2 S-Adenosyl-L-methionine + CoproporphyrinogenIII <=> 2 CO2 + 2 L-Methionine + ProtoporphyrinogenIX + 2 5'-Deoxyadenosine  (cytosol)
   Genes: KO02_RS05205

7. Coproporphyrinogen:oxygen oxidoreductase(decarboxylating), EC 1.3.3.3
   O2 + 2 H+ + CoproporphyrinogenIII <=> 2 H2O + 2 CO2 + ProtoporphyrinogenIX  (cytosol)
   Genes: KO02_RS09345

8. Protoporphyrinogen-IX:oxygen oxidoreductase, EC 1.3.3.4
   3 O2 + 2 ProtoporphyrinogenIX => 6 H2O + 2 Protoporphyrin  (cytosol)

9. protoheme ferro-lyase (protoporphyrin-forming), EC 4.99.1.1
   Protoporphyrin + Fe2+ <=> Heme + 2 H+  (cytosol)
   Genes: KO02_RS01820

10. protoheme IX farnesyltransferase, EC 2.5.1.-
   H2O + Heme + Farnesyldiphosphate <=> PPi + H+ + hemeO  (cytosol)
   Genes: KO02_RS03305

11. (S)-4-Amino-5-oxopentanoate 4,5-aminomutase, EC 5.4.3.8
   5-Aminolevulinate <=> L-Glutamate1-semialdehyde  (cytosol)
   Genes: KO02_RS02670

12. L-glutamate-semialdehyde: NADP+ oxidoreductase(L-glutamyl-tRNA(Glu)-forming), EC 1.2.1.70
   NADPH + H+ + L-Glutamyl-tRNA-Glu <=> NADP + L-Glutamate1-semialdehyde + tRNA-Glu  (cytosol)
   Genes: KO02_RS02685

13. L-Glutamate:tRNA(Glu) ligase (AMP-forming), EC 6.1.1.17, 6.1.1.24
   ATP + L-Glutamate + tRNA-Glu => PPi + AMP + H+ + L-Glutamyl-tRNA-Glu  (cytosol)
   Genes: KO02_RS20080

14. S-Adenosyl-L-methionine:uroporphyrin-III C-methyltransferase, EC 4.99.1.4
   2 H+ + Siroheme <=> Sirohydrochlorin + Fe2+  (cytosol)
   Genes: KO02_RS11520

15. Fe(II):oxygen oxidoreductase, EC 1.16.3.1
   O2 + 4 H+ + 4 Fe2+ <=> 2 H2O + 4 fe3  (cytosol)
   Genes: KO02_RS14045

16. S-Adenosyl-L-methionine:uroporphyrin-III C-methyltransferase, EC 1.3.1.76
   NAD + Precorrin 2 => NADH + 2 H+ + Sirohydrochlorin  (cytosol)

17. Nicotinate-nucleotide:dimethylbenzimidazole phospho-D-ribosyltransferase, EC 2.4.2.21
   Nicotinate ribonucleotide + Dimethylbenzimidazole => H+ + Niacin + alpha-Ribazole 5'-phosphate  (cytosol)

18. alpha-ribazole 5-phosphate phosphatase, EC 3.1.3.73
   H2O + alpha-Ribazole 5'-phosphate => Phosphate + alpha-Ribazole  (cytosol)

19. Adenosylcobalamin 5'-phosphate synthase, EC 2.7.8.26
   alpha-Ribazole + Adenosylcobinamide-GDP => H+ + GMP + Calomide  (cytosol)

20. ATP:cobinamide Cobeta-adenosyltransferase, EC 2.5.1.17
   ATP + H+ + Cobinamide => Triphosphate + Adenosyl cobinamide  (cytosol)

21. rxn04413, EC 2.7.1.156
   GTP + Adenosyl cobinamide => GDP + H+ + Adenosyl cobinamide phosphate  (cytosol)

22. Adenosyl cobinamide phosphate guanyltransferase, EC 2.7.7.62
   GTP + Adenosyl cobinamide phosphate => PPi + H+ + Adenosylcobinamide-GDP  (cytosol)

Subsystem: Porphyrin and chlorophyll metabolism